Organism: Mus musculus
Category: Metabolic
Propagated by homology from PW017752

Description
A triglyceride (TG, triacylglycerol, TAG, or triacylglyceride) is an ester derived from glycerol and three fatty acids. Triglycerides are the main constituents of body fat in humans and other animals, as well as vegetable fat. They are also present in the blood to enable the bidirectional transference of adipose fat and blood glucose from the liver, and are a major component of human skin oils. (Wikipedia) De novo biosynthesis of triglycerides is also known as the phosphatidic acid pathway, and it is mainly associated with the liver and adipose tissue. All membrane-localized enzymes are coloured dark green in the image. First, dihydroxyacetone phosphate (or glycerone phosphate) from glycolysis is used by the cytosolic enzyme glycerol-3-phosphate dehydrogenase [NAD(+)] to synthesize sn-glycerol 3-phosphate. Second, the mitochondrial outer membrane enzyme glycerol-3-phosphate acyltransferase esterifies an acyl-group to the sn-1 position of sn-glycerol 3-phosphate to form 1-acyl-sn-glycerol 3-phosphate (lysophosphatidic acid or LPA). The next three steps are localized to the endoplasmic reticulum membrane. The enzyme 1-acyl-sn-glycerol-3-phosphate acyltransferase converts LPA into phosphatidic acid (1,2-diacyl-sn-glycerol 3-phosphate) by esterifying an acyl-group to the sn-2 position of the glycerol backbone. Next, magnesium-dependent phosphatidate phosphatase catalyzes the conversion of phosphatidic acid into diacylglycerol. Last, the enzyme diacylglycerol O-acyltransferase synthesizes triacylglycerol from diacylglycerol and a fatty acyl-CoA.

Proteins
Glycerol-3-phosphate dehydrogenase [NAD(+)], cytoplasmic (Gpd1, P13707)

Metabolites
Clupanodonoyl-CoA; Coenzyme A; DG(14:0/22:5(7Z,10Z,13Z,16Z,19Z)/0:0); Dihydroxyacetone phosphate; Glycerol 3-phosphate; Hydrogen Ion; LysoPA(14:0/0:0); NAD; NADH; PA(14:0/22:5(7Z,10Z,13Z,16Z,19Z)); Palmitoleyl-CoA; Phosphate; Tetradecanoyl-CoA ; TG(14:0/22:5(7Z,10Z,13Z,16Z,19Z)/16:1(9Z)); Water

Reactions among these elements
1. Dihydroxyacetone phosphate + NADH => Glycerol 3-phosphate + NAD; enzyme: Glycerol-3-phosphate dehydrogenase [NAD(+)], cytoplasmic (Gpd1)
2. Tetradecanoyl-CoA  + Glycerol 3-phosphate => Coenzyme A + LysoPA(14:0/0:0); enzyme: Glycerol-3-phosphate acyltransferase (Gpam), glycerol-3-phosphate acyltransferase
3. LysoPA(14:0/0:0) + Clupanodonoyl-CoA => Coenzyme A + PA(14:0/22:5(7Z,10Z,13Z,16Z,19Z)); enzyme: 1-Acyl-sn-glycerol-3-phosphate acyltransferase (Agpat2)
4. PA(14:0/22:5(7Z,10Z,13Z,16Z,19Z)) + Water => DG(14:0/22:5(7Z,10Z,13Z,16Z,19Z)/0:0) + Phosphate; enzyme: Phosphatidate phosphatase (Lpin1)
5. DG(14:0/22:5(7Z,10Z,13Z,16Z,19Z)/0:0) + Palmitoleyl-CoA => TG(14:0/22:5(7Z,10Z,13Z,16Z,19Z)/16:1(9Z)) + Coenzyme A; enzyme: Diacylglycerol O-acyltransferase

Pathway: De Novo Triacylglycerol Biosynthesis TG(14:0/22:5(7Z,10Z,13Z,16Z,19Z)/16:1(9Z)) (PW133877)